AGORA2 Enterococcus faecalis Fly 2: Alanine and aspartate metabolism
Organism: Enterococcus faecalis Fly 2
6 reactions and 7 genes.

1. Alanine glyoxylate aminotransferase (irreversible), EC 2.6.1.44
   L-alanine + glyoxylate -> Glycine + Pyruvate  (cytosol)
   Genes: WOC_RS14800 and WOC_RS14800

2. Alanine Racemase, EC 5.1.1.1
   L-alanine <-> D-alanine  (cytosol)
   Genes: 1169303.3.672.peg

3. D-alanine--D-alanine ligase (EC 6.3.2.4)
   2 D-alanine + ATP -> ADP + D-Alanyl-D-alanine + proton + hydrogenphosphate  (cytosol)

4. Argininosuccinate Lyase, EC 4.3.2.1
   N(omega)-(L-Arginino)succinate <-> L-arginine + Fumarate  (cytosol)
   Genes: 1169303.3.1818_25.peg

5. L-Asparagine Amidohydrolase / Cyanoamino Acid Metabolism / Nitrogen Metabolism Ec:3.5.1.1 Ec:3.5.1.38
   L-asparagine + Water -> L-aspartate + Ammonium  (cytosol)
   Genes: 1169303.3.991_15.peg

6. Aspartate Transaminase, EC 2.6.1.1
   2-Oxoglutarate + L-aspartate <-> L-glutamate + Oxaloacetate  (cytosol)
   Genes: 1169303.3.1828.peg or 1169303.3.203.peg or 1169303.3.714.peg